78343.0 (lanl/friendlyNets): genome-scale metabolic model of Bifidobacterium boum
File 78343.0.xml in the GitHub repository lanl/friendlyNets.

The model has 878 reactions, 832 metabolites and 535 genes. Metabolites by compartment: cytosol 744, extracellular space 88.
The model file names no subsystems; reactions are grouped by the subsystem or pathway that their identifiers have in BiGG, VMH, KEGG or MetaCyc, so a group may be only a fragment of its pathway.

Subsystems (reactions, genes):
- Reactions with no subsystem: 183, 154
- Transport: 100, 90
- Exchange and demand reactions: 91, 0
- Purine metabolism: 48, 32
- Pyrimidine metabolism: 32, 27
- Fatty acid biosynthesis: 24, 5
- Glycine, serine and threonine metabolism: 21, 24
- Phenylalanine, tyrosine and tryptophan biosynthesis: 17, 15
- Arginine and proline metabolism: 16, 14
- Pantothenate and CoA biosynthesis: 15, 8
- Alanine, aspartate and glutamate metabolism: 15, 26
- Cysteine and methionine metabolism: 14, 16
- Terpenoid backbone biosynthesis: 13, 7
- Nicotinate and nicotinamide metabolism: 13, 13
- Porphyrin and chlorophyll metabolism: 13, 1
- Lysine biosynthesis: 12, 10
- Valine, leucine and isoleucine biosynthesis: 11, 9
- Glycolysis / Gluconeogenesis: 11, 13
- Ubiquinone and other terpenoid-quinone biosynthesis: 11, 7
- Folate biosynthesis: 10, 5
- Thiamine metabolism: 10, 7
- Galactose metabolism: 10, 6
- Starch and sucrose metabolism: 9, 11
- Histidine metabolism: 9, 10
- Amino sugar and nucleotide sugar metabolism: 8, 6
- Pentose phosphate pathway: 8, 9
- Peptidoglycan biosynthesis: 7, 6
- One carbon pool by folate: 7, 5
- Vitamin B6 metabolism: 7, 7
- Streptomycin biosynthesis: 6, 8
- Citrate cycle (TCA cycle): 6, 5
- Pentose and glucuronate interconversions: 5, 4
- Glycerophospholipid metabolism: 5, 2
- Pyruvate metabolism: 5, 5
- Propanoate metabolism: 5, 5
- Fructose and mannose metabolism: 4, 2
- Valine, leucine and isoleucine degradation: 4, 2
- Carbon fixation in photosynthetic organisms: 4, 3
- Biotin metabolism: 4, 1
- Glyoxylate and dicarboxylate metabolism: 4, 1
- superpathway of chorismate metabolism: 3, 1
- D-Glutamine and D-glutamate metabolism: 3, 3
- Sulfur metabolism: 3, 1
- 6-hydroxymethyl-dihydropterin diphosphate biosynthesis II (Methanocaldococcus): 3, 0
- ubiquinol-8 biosynthesis (eukaryotic): 3, 0
- glycine biosynthesis II: 3, 0
- Taurine and hypotaurine metabolism: 2, 2
- Inositol phosphate metabolism: 2, 1
- Phenylalanine metabolism: 2, 8
- Riboflavin metabolism: 2, 1
- Lipoic acid metabolism: 2, 1
- Nitrogen metabolism: 2, 1
- D-Alanine metabolism: 2, 2
- Butanoate metabolism: 2, 4
- aerobic respiration I (cytochrome c): 2, 3
- long-chain fatty acid activation: 2, 3
- thiazole biosynthesis II (aerobic bacteria): 2, 2
- UDP-N-acetylmuramoyl-pentapeptide biosynthesis III (meso-diaminopimelate containing): 2, 0
- sulfide oxidation III (persulfide dioxygenase): 2, 0
- Biosynthesis of siderophore group nonribosomal peptides: 1, 1
- S-adenosyl-L-methionine cycle I: 1, 1
- (aminomethyl)phosphonate degradation: 1, 1
- sporopollenin precursors biosynthesis: 1, 1
- L-lysine biosynthesis I: 1, 1
- glycerol degradation I: 1, 1
- Methane metabolism: 1, 1
- Aminoacyl-tRNA biosynthesis: 1, 1
- glycerol degradation V: 1, 1
- Glutathione metabolism: 1, 2
- heterolactic fermentation: 1, 1
- ATP biosynthesis: 1, 8
- Tyrosine metabolism: 1, 1
- superpathway of methylglyoxal degradation: 1, 1
- Biosynthesis of unsaturated fatty acids: 1, 1
- enterobacterial common antigen biosynthesis: 1, 1
- Fatty acid elongation: 1, 1
- Benzoate degradation: 1, 1
- Glycerolipid metabolism: 1, 1
- Aminobenzoate degradation: 1, 2
- superpathway of histidine, purine, and pyrimidine biosynthesis: 1, 1
- superpathway of purine nucleotides de novo biosynthesis II: 1, 1
- pentose phosphate pathway (oxidative branch) I: 1, 1
- base-degraded thiamine salvage: 1, 1
- pyruvate fermentation to acetate and lactate I: 1, 1
- methylerythritol phosphate pathway I: 1, 1
- glucosylglycerate biosynthesis I: 1, 1
- glycogen degradation I: 1, 1
- Lysine degradation: 1, 0
- Tryptophan metabolism: 1, 0
- L-lysine degradation VII: 1, 0
- poly(ribitol phosphate) wall teichoic acid biosynthesis I (B. subtilis): 1, 0
- rubber biosynthesis: 1, 0
- beta-Alanine metabolism: 1, 0
- L-histidine degradation V: 1, 0
- superpathway of pentose and pentitol degradation: 1, 0
- sulfur oxidation II (Fe+3-dependent): 1, 0

Biomass reaction biomass: 0.00719528 Siroheme + 0.00719528 Calomide + 0.00309563 glycerol teichoic acid (n=45), linked, unsubstituted + 0.0251172 Phosphatidylglycerol dioctadecanoyl + 0.00309563 Stearoyllipoteichoic acid (n=24), linked, unsubstituted + 0.00719528 Sulfate + 0.00309563 Stearoyllipoteichoic acid (n=24), linked, glucose substituted + 0.0251172 phosphatidylethanolamine dioctadecanoyl + 0.00719528 Heme + 0.0251172 Stearoylcardiolipin (B. subtilis) + 0.00309563 Stearoyllipoteichoic acid (n=24), linked, N-acetyl-D-glucosamine + 0.00309563 glycerol teichoic acid (n=45), linked, D-ala substituted + 0.00309563 tcam + 0.00719528 Ca2+ + 0.00719528 GSH + 0.00309563 Stearoyllipoteichoic acid (n=24), linked, D-alanine substituted + 0.00309563 glycerol teichoic acid (n=45), linked, glucose substituted + 0.00719528 2-Demethylmenaquinone 8 + 0.0116907 dGTP + 0.00719528 S-Adenosyl-L-methionine + 0.409331 Glycine + 0.176189 L-Phenylalanine + RNA transcription + Protein biosynthesis + 0.161028 L-Proline + 0.00719528 Mn2+ + 0.00719528 Tetrahydrofolate + 0.00719528 FAD + 0.0544956 L-Tryptophan + 0.0151845 TTP + 0.0424026 GTP + 0.11104 L-Tyrosine + 0.186842 L-Threonine + 0.267561 L-Alanine + 0.0261242 CTP + 0.261005 L-Glutamine + 41.2914 ATP + 0.00719528 NADP + 0.056954 L-Cysteine + 0.00719528 Fe2+ + 0.00719528 BIOT + 0.193398 L-Arginine + 0.00719528 Putrescine + 0.34746 L-Leucine + 0.00719528 UDP-N-acetylglucosamine + 0.00719528 CoA + 0.00719528 ACP + 0.00719528 Spermidine + 0.148326 L-Aspartate + 0.00719528 TPP + 0.00719528 Mg + 0.00309563 Bactoprenyl diphosphate + 0.00719528 NAD + DNA replication + 0.261005 L-Glutamate + 0.00309563 Peptidoglycan polymer (n subunits) + 0.0151845 dATP + 0.00719528 FMN + 0.00719528 K+ + 0.216753 L-Serine + 0.00719528 Zn2+ + 0.00719528 Menaquinone 8 + 0.307716 L-Valine + 0.148326 L-Asparagine + 41.257 H+ + 0.0819482 L-Histidine + 0.113498 L-Methionine + 0.00719528 Cl- + 0.0116907 dCTP + 0.00719528 Riboflavin + 0.270429 L-Isoleucine + 0.0282247 UTP + 0.00719528 5-Methyltetrahydrofolate + 0.00719528 fe3 + 0.323695 L-Lysine + 0.00719528 10-Formyltetrahydrofolate + 0.00719528 Ubiquinone-8 + 0.00719528 Co2+ + 0.00719528 Cu2+ + 0.00719528 Pyridoxal phosphate => 0.00719528 Cobinamide + 0.00719528 Dimethylbenzimidazole + Biomass + 41.2498 Phosphate + 0.00719528 apo-ACP + 41.257 ADP + 0.0123825 Peptidoglycan polymer (n-1 subunits) + 45.354 H2O + 0.184897 PPi